P1_G9 (Mvgnu/glyclact), a genome-scale metabolic model of an organism or community that the file does not name: subsystems with one or two reactions
The model file names no subsystems; reactions are grouped by the subsystem or pathway that their identifiers have in BiGG, VMH, KEGG or MetaCyc, so a group may be only a fragment of its pathway.

Alternate Carbon
1. 1,3-propanediol dehydrogenase
   H+ + L-Lactaldehyde + NADPH <-> 1,3-Propanediol + NADP+  (cytosol)
2. Manose epimerase
   D-Mannose <-> D-Glucose  (cytosol)

Benzoate degradation
1. 3-oxoadipyl-CoA thiolase, EC 2.3.1.16, 2.3.1.174
   CoA + 3-Oxoadipyl-CoA -> Acetyl-CoA + Succinyl-CoA  (cytosol)
   Genes: IAELPNJJ_02331 or IAELPNJJ_03768
2. 4 carboxymuconolactone decarboxylase, EC 4.1.1.44
   4-Carboxymuconolactone + H+ -> 5-Oxo-4,5-dihydrofuran-2-acetate + CO2  (cytosol)
   Genes: IAELPNJJ_04088

Lipids
1. Acyl-CoA dehydrogenase (hexadecanoyl-CoA)
   NAD+ + Palmitoyl-CoA (n-C16:0CoA) <-> H+ + Trans-Hexadec-2-enoyl-CoA + NADH  (cytosol)
   Genes: IAELPNJJ_01337

Riboflavin metabolism
1. Acid phosphatase (FMN), EC 3.1.3.102, 3.1.3.2
   FMN C17H19N4O9P + H2O -> Phosphate + Riboflavin C17H20N4O6  (cytosol)
   Genes: IAELPNJJ_00641 or IAELPNJJ_01080 or IAELPNJJ_02092 or IAELPNJJ_04589

Vitamins and Cofactor Biosynthesis
1. Adenosylcobinamide-phosphate synthase, EC 6.3.1.10
   Adenosyl-cobyric acid + 1-Aminopropan-2-ol + ATP -> Adenosyl cobinamide + ADP + H+ + Phosphate  (cytosol)
   Genes: IAELPNJJ_02784 or IAELPNJJ_03414
2. Adenosylcobinamide-phosphate synthase, EC 6.3.1.10
   Adenosyl-cobyric acid + D-1-Aminopropan-2-ol O-phosphate + ATP -> Adenosyl cobinamide phosphate + ADP + H+ + Phosphate  (cytosol)
   Genes: IAELPNJJ_03414

Vitamins & Cofactor Biosynthesis
1. MNXR85327, EC 3.5.1.90
   Adenosyl cobinamide + H2O <-> Adenosyl-cobyric acid + 1-Aminopropan-2-ol  (cytosol)

Selenoamino acid metabolism
1. Selenate adenylyltransferase, EC 2.7.7.4
   ATP + H+ + Selenate -> Adenylylselenate + Diphosphate  (cytosol)
2. Adenylyl-selenate kinase, EC 2.7.1.25
   Adenylylselenate + ATP -> 3'-Phosphoadenylylselenate + ADP + H+  (cytosol)

aminophosphonate metabolism
1. 2 aminoethylphosphonate pyruvate transaminase, EC 2.6.1.37
   2-Aminoethylphosphonate + Pyruvate -> Phosphonoacetaldehyde + L-Alanine + H+  (cytosol)

Coenzymes and prosthetic groups
1. 4 amino 5 hydroxymethyl 2 methylpyrimidine synthetase
   5-amino-1-(5-phospho-D-ribosyl)imidazole + H2O -> 4-Amino-5-hydroxymethyl-2-methylpyrimidine + Glycolaldehyde + 0.5 O2 + Phosphate  (cytosol)
   Genes: IAELPNJJ_01927

IMP Biosynthesis
1. Phosphoribosylaminoimidazole carboxylase, EC 4.1.1.21
   5-amino-1-(5-phospho-D-ribosyl)imidazole + CO2 <-> 5-amino-1-(5-phospho-D-ribosyl)imidazole-4-carboxylate + H+  (cytosol)
   Genes: IAELPNJJ_04516

Arabinogalactan biosynthesis
1. ALDR
   D Arabinose + H+ + NADPH -> Arabl D c + NADP+  (cytosol)
2. AL4D
   Arabl D c + NAD+ -> H+ + NADH + D-Xylulose  (cytosol)
   Genes: IAELPNJJ_04674

Stickland Reaction
1. D-alanine transaminase, EC 2.6.1.21
   2-Oxoglutarate + D-Alanine <-> D-Glutamate + Pyruvate  (cytosol)
   Genes: IAELPNJJ_04247

Other Amino Acid Metabolism
1. Amidase, EC 3.5.1.4
   Acetamide + H2O -> Acetate + Ammonium  (cytosol)
   Genes: IAELPNJJ_01339
2. Choline dehydrogenase, EC 1.1.1.1
   Choline + NAD+ -> Betaine aldehyde + H+ + NADH  (cytosol)
   Genes: IAELPNJJ_01560 or IAELPNJJ_02114

Ubiquinone Biosynthesis
1. S-adenosylmethione:2-demthylmenaquinone methyltransferase (menaquinone 8)
   2-Demethylmenaquinone 8 + S-Adenosyl-L-methionine + H+ -> S-Adenosyl-L-homocysteine + Menaquinol 8  (cytosol)
   Genes: IAELPNJJ_00535

Pyrimidine metabolism
1. Beta-ureidopropionase, EC 3.5.1.6
   N-Carbamoyl-beta-alanine + H2O + 2 H+ -> Beta-Alanine + CO2 + Ammonium  (cytosol)
   Genes: IAELPNJJ_00890
2. Thymidylate synthase (FAD dependent), EC 2.1.1.148
   DUMP + H+ + 5,10-Methylenetetrahydrofolate + NADPH -> DTMP + NADP+ + 5,6,7,8-Tetrahydrofolate  (cytosol)

ROS Detoxification
1. Catalase, EC 1.11.1.21, 1.11.1.6
   2 Hydrogen peroxide -> 2 H2O + O2  (cytosol)
   Genes: IAELPNJJ_00192 or IAELPNJJ_04085
2. Superoxide dismutase, EC 1.15.1.1
   2 H+ + 2 Superoxide anion -> Hydrogen peroxide + O2  (cytosol)
   Genes: IAELPNJJ_04126 or IAELPNJJ_04651

Cell Envelope Biosynthesis, Cellulose Metabolism
1. Cellulose synthase  UDP forming
   H2O [cytosol] + 4 UDPglucose [cytosol] -> Cellulose (n=4 repeating units) [periplasm] + 4 H+ [cytosol] + 4 UDP [cytosol]
2. Endo 1 4 D glucanase cellolose
   Cellulose (n=4 repeating units) + H2O -> 2 Cellobiose  (periplasm)

Cellulose Metabolism
1. Cellobiose phosphorylase, EC 2.4.1.20
   Cellobiose + Phosphate <-> D-Glucose 1-phosphate + D-Glucose  (cytosol)
   Genes: IAELPNJJ_00321

Other function
1. Choline dehydrogenase  FAD dependent, EC 1.1.99.1
   Choline + FAD -> Betaine aldehyde + FADH2  (cytosol)
   Genes: IAELPNJJ_04466

Redox Metabolism
1. CMCBTFL
   Carboxymycobactin T (R=8 carbon, final carbon is carboxyl group) [cytosol] + Iron (Fe3+) [extracellular space] -> Iron(III) chelated carboxymycobactin T (R=8 carbon, final carbon is carboxyl group) [cytosol]
   Genes: IAELPNJJ_01021
2. CMCBTFU
   Iron(III) chelated carboxymycobactin T (R=8 carbon, final carbon is carboxyl group) -> Carboxymycobactin T (R=8 carbon, final carbon is carboxyl group) + Iron (Fe3+) + H+  (cytosol)
   Genes: IAELPNJJ_01021

Carbohydrate Metabolism
1. Catechol oxygen 2 3-oxidoreductasedecyclizing
   Catechol + O2 -> 2-Hydroxymuconate semialdehyde  (cytosol)
2. Ribokinase reversible
   ATP + D-Ribose -> ADP + Alpha-D-Ribose 5-phosphate + H+  (cytosol)
   Genes: IAELPNJJ_01690

Sulfite metabolism
1. Cyanide sulfurtransferase, EC 2.8.1.1
   Hydrogen cyanide + Thiosulfate -> H+ + Sulfite + Thiocyanate  (cytosol)
   Genes: IAELPNJJ_01540 or IAELPNJJ_01709 or IAELPNJJ_03661 or IAELPNJJ_04351

Alternate Carbon and Nitrogen source, Ectoine Metabolism
1. DABA aminotransferase
   L-2,4-Diaminobutanoate + 2-Oxoglutarate + H+ <-> L-Aspartate 4-semialdehyde + L-Glutamate  (cytosol)

Folate biosynthesis
1. DACL
   4-aminobenzoate-glutamate + H2O + H+ <-> 4-Aminobenzoate + D-Glutamate  (cytosol)
   Genes: IAELPNJJ_04393

One carbon pool by folate
1. Dihydrofolate reductase (NAD+), EC 1.5.1.3
   7,8-Dihydrofolate + H+ + NADH -> NAD+ + 5,6,7,8-Tetrahydrofolate  (cytosol)

Methionine Salvage
1. Enolase-phosphatase E1, EC 3.1.3.77
   2,3-diketo-5-methylthio-1-phosphopentane + H2O -> 1,2-Dihydroxy-5-(methylthio)pent-1-en-3-one + Phosphate  (cytosol)

Fatty acid activation
1. Fatty-acid--CoA ligase (octanoate), EC 6.2.1.3
   ATP + CoA + Octanoate (n-C8:0) -> AMP + Octanoyl-CoA (n-C8:0CoA) + Diphosphate  (cytosol)

Beta oxidation of unsaturated fatty acids
1. FAD_14
   CoA + FAD + H2O + NAD+ + Octadecenoyl-CoA (n-C18:1CoA) -> Acetyl-CoA + FADH2 + H+ + Hexadecenoyl-CoA (n-C16:1CoA) + NADH  (cytosol)

Fatty acid synthesis
1. Fatty acid biosynthesis (n-C14:1)
   Dodecanoyl-ACP (n-C12:0ACP) + 2 H+ + Malonyl-[acyl-carrier protein] + NADPH -> Acyl carrier protein + CO2 + H2O + NADP+ + Cis-tetradec-7-enoyl-[acyl-carrier protein] (n-C14:1)  (cytosol)
   Genes: IAELPNJJ_03582

Methane metabolism
1. Formate dehydrogenase, EC 1.2.1.2
   Formate + NAD+ -> CO2 + NADH  (cytosol)
   Genes: IAELPNJJ_00267 or IAELPNJJ_02717 or IAELPNJJ_04151 or IAELPNJJ_04157

Phosphate and sulfur
1. FMN dependent monooxygenase  taurine
   Flavin mononucleotide reduced C17H21N4O9P + O2 + Taurine -> Aminoacetaldehyde C2H5NO + FMN C17H19N4O9P + H2O + H+ + Sulfite  (cytosol)

Membrane bioenergetics
1. FMN reductase  NADPH dependent
   FMN C17H19N4O9P + H+ + NADPH -> Flavin mononucleotide reduced C17H21N4O9P + NADP+  (cytosol)
   Genes: IAELPNJJ_00590

Alternate Carbon, Ascorbate and Aldarate Metabolism
1. Galacturonate dehydrogenase
   D-Galacturonate + H2O + NAD+ <-> D-Galactarate + 2 H+ + NADH  (cytosol)
2. Glucoronate dehydrogenase
   D-Glucuronate + H2O + NAD+ <-> D-Glucarate + 2 H+ + NADH  (cytosol)

Putative Transporters
1. D-glucarate transport via proton symport, reversible
   D-Glucarate [extracellular space] + H+ [extracellular space] -> D-Glucarate [cytosol] + H+ [cytosol]
   Genes: IAELPNJJ_02302

Glyoxylate and dicarboxylate metabolism
1. Glycolate oxidase, EC 1.1.3.15
   Glycolate + O2 -> Glyoxylate + Hydrogen peroxide  (cytosol)
   Genes: IAELPNJJ_00062

Alternate Carbon and Nitrogen source, Dipeptide Metabolism
1. Hydrolysis of glycylycine for uptake
   Glycylglycine + H2O -> 2 Glycine  (cytosol)
2. Hydrolysis of Leucylleucine in the small intestine for cellular uptake, EC 3.4.13
   H2O + Leucylleucine <-> 2 L-Leucine  (cytosol)

Glutathione metabolism
1. Glutathione peridoxase, EC 1.11.1.9
   2 Reduced glutathione + Hydrogen peroxide -> Oxidized glutathione + 2 H2O  (cytosol)
   Genes: IAELPNJJ_00009 or IAELPNJJ_00091

Nitrite metabolism
1. Hydroxylamine reductase, EC 1.7.1.10, 1.7.99.1
   2 H+ + Hydroxylamine + NADH <-> H2O + NAD+ + Ammonium  (cytosol)
   Genes: IAELPNJJ_02063

Amino acid metabolism: Valine, Leucine and Isoleucine biosynthesis
1. Ketol-acid reductoisomerase
   (S)-2-Aceto-2-hydroxybutanoate -> (R)-3-Hydroxy-3-methyl-2-oxopentanoate  (cytosol)
2. Ketol-acid reductoisomerase, (R)-2,3-Dihydroxy-3-methylpentanoate forming
   (R)-3-Hydroxy-3-methyl-2-oxopentanoate + H+ + NADPH -> (R)-2,3-Dihydroxy-3-methylpentanoate + NADP+  (cytosol)

Fatty acid elongation
1. B-ketoacyl synthetase (palmitate, n-C16:0), EC 2.3.1.41, 2.3.1.85
   Acetyl-CoA + 20 H+ + 7 Malonyl CoA + 14 NADPH -> 7 CO2 + 8 CoA + 6 H2O + Hexadecanoate (n-C16:0) + 14 NADP+  (cytosol)
   Genes: IAELPNJJ_03582

L-alpha-aminoadipic acid (L-AAA) biosynthesis
1. R00457
   2-Oxoglutarate + L-Lysine <-> L 2 Aminoadipate 6 semialdehyde + L-Glutamate  (cytosol)

Inositol phosphate metabolism
1. Myo Inositol 1 phosphate synthase, EC 5.5.1.4
   D-Glucose 6-phosphate -> 1D-myo-Inositol 1-phosphate  (cytosol)

Lipid Metabolism
1. NAD diphosphatase, peroxisomal
   H2O + NAD+ <-> AMP + NMN + 2 H+  (cytosol)
   Genes: IAELPNJJ_01505

Channel-type facilitator
1. Nitrite transport, extracellular
   Nitrite [cytosol] <-> Nitrite [extracellular space]
   Genes: IAELPNJJ_01902 or IAELPNJJ_04506

Other
1. Ammomnium proton dissociation
   H+ + Ammonia <-> Ammonium  (cytosol)
   Genes: none (spontaneous)

NO3 transport
1. Nitrate transport, extracellular
   Nitrate [extracellular space] <-> Nitrate [cytosol]
   Genes: IAELPNJJ_01902

Biomass and maintenance functions
1. Nucleoside-triphosphatase (ATP), EC 3.6.1.15, 3.6.1.3, 3.6.1.5, 3.6.1.8, 3.6.3.1, 3.6.3.10, 3.6.3.11, 3.6.3.12, 3.6.3.14, 3.6.3.15, 3.6.3.16, 3.6.3.17, 3.6.3.18, 3.6.3.19, 3.6.3.2, 3.6.3.20, 3.6.3.21, 3.6.3.22, 3.6.3.23, 3.6.3.24, 3.6.3.25, 3.6.3.26, 3.6.3.27, 3.6.3.28, 3.6.3.29, 3.6.3.3, 3.6.3.30, 3.6.3.31, 3.6.3.32, 3.6.3.33, 3.6.3.34, 3.6.3.35, 3.6.3.36, 3.6.3.37, 3.6.3.38, 3.6.3.39, 3.6.3.4, 3.6.3.40, 3.6.3.41, 3.6.3.42, 3.6.3.43, 3.6.3.44, 3.6.3.46, 3.6.3.47, 3.6.3.48, 3.6.3.49, 3.6.3.5, 3.6.3.50, 3.6.3.51, 3.6.3.52, 3.6.3.53, 3.6.3.54, 3.6.3.6, 3.6.3.7, 3.6.3.8, 3.6.3.9, 3.6.4.1, 3.6.4.10, 3.6.4.11, 3.6.4.12, 3.6.4.13, 3.6.4.2, 3.6.4.3, 3.6.4.4, 3.6.4.5, 3.6.4.6, 3.6.4.7, 3.6.4.8, 3.6.4.9
   ATP + H2O -> ADP + H+ + Phosphate  (cytosol)
   Genes: IAELPNJJ_03291 or IAELPNJJ_03517
2. ATP maintenance requirement, EC 3.6.1.15, 3.6.1.3, 3.6.1.5
   ATP + H2O -> ADP + H+ + Phosphate  (cytosol)

Valine, leucine and isoleucine degradation
1. 2-oxoisovalerate dehydrogenase (acylating; 4-methyl-2-oxopentaoate), EC 1.2.1.25
   4-Methyl-2-oxopentanoate + CoA + NAD+ <-> CO2 + Isovaleryl-CoA + NADH  (cytosol)

TCA cycle
1. Pyruvate dehydrogenase (dihydrolipoamide dehydrogenase) reversible, EC 1.8.1.4
   Dihydrolipoamide + NAD+ -> H+ + Lipoamide + NADH  (cytosol)
   Genes: IAELPNJJ_00969

Phenylalanine metabolism
1. Phenethylamine oxidase, EC 1.4.3.21, 1.4.3.22, 1.4.3.4, 1.4.3.6
   H2O + O2 + Phenethylamine -> Hydrogen peroxide + Ammonium + Phenylacetaldehyde  (cytosol)

Aromatic Compounds Degradation, Homogentisate pathway
1. L Phenylalanine tetrahydrobiopterinoxygen oxidoreductase  Tetrahydromonapterin
   O2 + L-Phenylalanine + Tetrahydromonapterin -> Dihydromonapterin + H2O + L-Tyrosine  (cytosol)

Propanoate metabolism
1. PPNDH2
   FAD + Propanoyl-CoA <-> FADH2 + Propenoyl-CoA  (cytosol)

Purine metabolism (De novo)
1. Phosphoribosylamine---glycine ligase, EC 6.3.4.13
   ATP + Glycine + 5-Phospho-beta-D-ribosylamine <-> ADP + N1-(5-Phospho-D-ribosyl)glycinamide + H+ + Phosphate  (cytosol)

Translation
1. Pseudouridylate synthase
   Alpha-D-Ribose 5-phosphate + Uracil -> H2O + Pseudouridine 5 phosphate  (cytosol)
   Genes: IAELPNJJ_04438

Galactose metabolism
1. Raffinose galactohydrolase, EC 3.2.1.22
   H2O + Raffinose -> D-Galactose + Sucrose  (cytosol)
   Genes: IAELPNJJ_03399

Raffinose Metabolism
1. Raffinose hydrolyzing enzyme, EC 3.2.1.26
   H2O + Raffinose -> D-Fructose + Melibiose  (cytosol)
   Genes: IAELPNJJ_01238 or IAELPNJJ_01240

superoxide radicals degradation
1. Superoxide dismutase, EC 1.15.1.1
   2 H+ + 2 Superoxide anion -> Hydrogen peroxide + O2  (periplasm)
   Genes: IAELPNJJ_04642

Thiamine metabolism
1. Thiaminase, EC 3.5.99.2
   H2O + Thiamin -> 4-Amino-5-hydroxymethyl-2-methylpyrimidine + 4-Methyl-5-(2-hydroxyethyl)-thiazole + H+  (cytosol)

Tryptophan metabolism
1. Tryptophan transaminase, EC 2.6.1.27
   2-Oxoglutarate + L-Tryptophan <-> L-Glutamate + Indolepyruvate  (cytosol)
   Genes: IAELPNJJ_04281

Aminosugar metabolism
1. UDP-N-acetyl-D-glucosamine 2-epimerase (Hydrolysis), EC 3.2.1.183, 5.1.3.14, 5.1.3.7
   H2O + UDP-N-acetyl-D-glucosamine <-> N-Acetyl-D-mannosamine + H+ + UDP  (cytosol)
   Genes: IAELPNJJ_03691

UREA CYCLE
1. Urease, EC 3.5.1.5
   H2O + 2 H+ + Urea -> CO2 + 2 Ammonium  (cytosol)
   Genes: (IAELPNJJ_02649 and IAELPNJJ_02651 and IAELPNJJ_02652) or (IAELPNJJ_02646 and IAELPNJJ_02647 and IAELPNJJ_02648 and IAELPNJJ_02649 and IAELPNJJ_02653)

Nucleotides and nucleic acids
1. Uricase, EC 1.7.3.3
   2 H2O + O2 + Urate -> Allantoin + CO2 + Hydrogen peroxide  (cytosol)